One subsystem of iCbes, Genome-scale metabolic model of Cladicellulosiruptor bescii (zhanglab/GEM-iCbes), a genome-scale metabolic model of an organism or community that the file does not name: 10 reactions and 7 genes.

1. L-glutamate 5-semialdehyde dehydratase (spontaneous)
   L-Glutamate 5-semialdehyde <-> H2O + H+ + (S)-1-Pyrroline-5-carboxylate  (cytosol)
   Evidence: PMID 6255065, 29352105
   Note: "from Cce model"

2. L-Proline:NAD+ 5-oxidoreductase, EC 1.5.1.2
   NADH + 2 H+ + (S)-1-Pyrroline-5-carboxylate -> NAD+ + L-Proline  (cytosol)
   Genes: Athe_1339

3. L-Proline:NADP+ 5-oxidoreductase, EC 1.5.1.2
   NADPH + 2 H+ + (S)-1-Pyrroline-5-carboxylate -> NADP+ + L-Proline  (cytosol)
   Genes: Athe_1339

4. L-arginine carboxy-lyase (agmatine-forming), EC 4.1.1.19
   L-Arginine + H+ -> CO2 + Agmatine  (cytosol)
   Genes: Athe_2050

5. Agmatine amidinohydrolase, EC 3.5.3.11
   H2O + Agmatine <-> Urea + Putrescine  (cytosol)
   Genes: Athe_1315

6. trans-4-Hydroxy-L-proline:NAD+ 5-oxidoreductase, EC 1.5.1.2
   NADH + 2 H+ + L-1-Pyrroline-3-hydroxy-5-carboxylate -> NAD+ + Hydroxyproline  (cytosol)
   Genes: Athe_1339

7. trans-4-Hydroxy-L-proline:NADP+ 5-oxidoreductase, EC 1.5.1.2
   NADPH + 2 H+ + L-1-Pyrroline-3-hydroxy-5-carboxylate -> NADP+ + Hydroxyproline  (cytosol)
   Genes: Athe_1339

8. L-glutamate-5-semialdehyde:NADP+ 5-oxidoreductase (phosphorylating), EC 1.2.1.41
   NADP+ + Orthophosphate + L-Glutamate 5-semialdehyde <-> NADPH + H+ + L-Glutamyl 5-phosphate  (cytosol)
   Genes: Athe_1644

9. ATP:L-glutamate 5-phosphotransferase, EC 2.7.2.11
   ATP + L-Glutamate <-> ADP + L-Glutamyl 5-phosphate  (cytosol)
   Genes: Athe_1645

10. L-erythro-4-hydroxyglutamate:2-oxoglutarate aminotransferase, EC 2.6.1.1, 2.6.1.23
   2-Oxoglutarate + L-erythro-4-Hydroxyglutamate <-> L-Glutamate + (4R)-4-Hydroxy-2-oxoglutarate  (cytosol)
   Genes: Athe_1414 and Athe_1128

Subsystem: "Arginine and proline metabolism"